# De Novo Triacylglycerol Biosynthesis TG(22:1(13Z)/18:3(6Z,9Z,12Z)/20:4(5Z,8Z,11Z,14Z)) (PW157818)

Organism: Bos taurus
Category: Metabolic
Propagated by homology from PW024502

## Summary
A triglyceride (TG, triacylglycerol, TAG, or triacylglyceride) is an ester derived from glycerol and three fatty acids. Triglycerides are the main constituents of body fat in humans and other animals, as well as vegetable fat. They are also present in the blood to enable the bidirectional transference of adipose fat and blood glucose from the liver, and are a major component of human skin oils. (Wikipedia) De novo biosynthesis of triglycerides is also known as the phosphatidic acid pathway, and it is mainly associated with the liver and adipose tissue. All membrane-localized enzymes are coloured dark green in the image. First, dihydroxyacetone phosphate (or glycerone phosphate) from glycolysis is used by the cytosolic enzyme glycerol-3-phosphate dehydrogenase [NAD(+)] to synthesize sn-glycerol 3-phosphate. Second, the mitochondrial outer membrane enzyme glycerol-3-phosphate acyltransferase esterifies an acyl-group to the sn-1 position of sn-glycerol 3-phosphate to form 1-acyl-sn-glycerol 3-phosphate (lysophosphatidic acid or LPA). The next three steps are localized to the endoplasmic reticulum membrane. The enzyme 1-acyl-sn-glycerol-3-phosphate acyltransferase converts LPA into phosphatidic acid (1,2-diacyl-sn-glycerol 3-phosphate) by esterifying an acyl-group to the sn-2 position of the glycerol backbone. Next, magnesium-dependent phosphatidate phosphatase catalyzes the conversion of phosphatidic acid into diacylglycerol. Last, the enzyme diacylglycerol O-acyltransferase synthesizes triacylglycerol from diacylglycerol and a fatty acyl-CoA.

## Reactions among these elements
1. Dihydroxyacetone phosphate + NADH => Glycerol 3-phosphate + NAD; catalysed by Glycerol-3-phosphate dehydrogenase [NAD(+)], cytoplasmic (GPD1)
2. Erucoyl-CoA + Glycerol 3-phosphate => Coenzyme A + LysoPA(22:1(13Z)/0:0); catalysed by Glycerol-3-phosphate acyltransferase (GNPAT)
3. LysoPA(22:1(13Z)/0:0) + γ-Linolenoyl-CoA => Coenzyme A + PA(22:1(13Z)/18:3(6Z,9Z,12Z)); catalysed by 1-Acyl-sn-glycerol-3-phosphate acyltransferase
4. PA(22:1(13Z)/18:3(6Z,9Z,12Z)) + Water => DG(22:1(13Z)/18:3(6Z,9Z,12Z)/0:0) + Phosphate; catalysed by Phosphatidate phosphatase
5. DG(22:1(13Z)/18:3(6Z,9Z,12Z)/0:0) + Arachidonyl-CoA => TG(22:1(13Z)/18:3(6Z,9Z,12Z)/20:4(5Z,8Z,11Z,14Z)) + Coenzyme A; catalysed by Diacylglycerol O-acyltransferase

## Proteins
Glycerol-3-phosphate dehydrogenase [NAD(+)], cytoplasmic (GPD1, Q5EA88)

## Metabolites
Arachidonyl-CoA; Coenzyme A; DG(22:1(13Z)/18:3(6Z,9Z,12Z)/0:0); Dihydroxyacetone phosphate; Erucoyl-CoA; Glycerol 3-phosphate; Hydrogen Ion; LysoPA(22:1(13Z)/0:0); NAD; NADH; PA(22:1(13Z)/18:3(6Z,9Z,12Z)); Phosphate; TG(22:1(13Z)/18:3(6Z,9Z,12Z)/20:4(5Z,8Z,11Z,14Z)); Water; γ-Linolenoyl-CoA